Propanoate metabolism - Bradyrhizobium sp. ORS 285
KEGG pathway bro00640
Organism: Bradyrhizobium sp. ORS 285 (Prokaryotes > Bacteria > Alphaproteobacteria > Bradyrhizobium)
The steps and any description are KEGG's general ones. This genome's genes are matched to them by orthology.
Class: Metabolism > Carbohydrate metabolism

## Propanoyl-CoA metabolism, propanoyl-CoA => succinyl-CoA (module M00741, complete in this genome)
Step 1: Propanoyl-CoA => (S)-Methylmalonyl-CoA. ATP + Propanoyl-CoA + HCO3- <=> ADP + Orthophosphate + (S)-Methylmalonyl-CoA (R01859, EC 6.4.1.3). Catalysed by propionyl-CoA carboxylase alpha subunit: accA1 (BRAD285_3146); propionyl-CoA carboxylase beta subunit: yqjD (BRAD285_3075).
Step 2: (S)-Methylmalonyl-CoA <=> (R)-Methylmalonyl-CoA. (R)-Methylmalonyl-CoA <=> (S)-Methylmalonyl-CoA (R02765, EC 5.1.99.1). Catalysed by methylmalonyl-CoA/ethylmalonyl-CoA epimerase: Putative glyoxalase I family protein (BRAD285_4076).
Step 3: (R)-Methylmalonyl-CoA <=> Succinyl-CoA (R00833, EC 5.4.99.2). Catalysed by methylmalonyl-CoA mutase: mutA (BRAD285_4651), mutB (BRAD285_4653).

## Further reactions
Propenoyl-CoA <=> 3-Hydroxypropionyl-CoA. 3-Hydroxypropionyl-CoA <=> Propenoyl-CoA + H2O (R03045, EC 4.2.1.17). Catalysed by enoyl-CoA hydratase: BRAD285_4668; 3-hydroxyacyl-CoA dehydrogenase / enoyl-CoA hydratase / 3-hydroxybutyryl-CoA epimerase: BRAD285_6793.
3-Oxopropanoate => Acetyl-CoA. 3-Oxopropanoate + CoA + NAD+ <=> Acetyl-CoA + CO2 + NADH + H+ (R00705, EC 1.2.1.18, 1.2.1.27). Catalysed by malonate-semialdehyde dehydrogenase (acetylating) / methylmalonate-semialdehyde dehydrogenase: mmsA (BRAD285_2872).
3-Oxopropanoate => Acetyl-CoA. 3-Oxopropanoate + CoA + NADP+ <=> Acetyl-CoA + CO2 + NADPH + H+ (R00706, EC 1.2.1.18). Catalysed by malonate-semialdehyde dehydrogenase (acetylating) / methylmalonate-semialdehyde dehydrogenase: mmsA.
Propanoyl-CoA <=> Propionyladenylate. Propionyladenylate + CoA <=> AMP + Propanoyl-CoA (R00926, EC 6.2.1.1, 6.2.1.17). Catalysed by acetyl-CoA synthetase: acsA (BRAD285_7302), BRAD285_0807, BRAD285_2876; propionyl-CoA synthetase: BRAD285_6647.
Propionyladenylate <=> Propanoate. ATP + Propanoate <=> Diphosphate + Propionyladenylate (R01354, EC 6.2.1.1, 6.2.1.17). Catalysed by acetyl-CoA synthetase: acsA, BRAD285_0807, BRAD285_2876; propionyl-CoA synthetase: BRAD285_6647.
Propanoate <=> Propanoyl-CoA. ATP + Propanoate + CoA <=> ADP + Orthophosphate + Propanoyl-CoA (R00920, EC 6.2.1.13). Catalysed by acetate---CoA ligase (ADP-forming): BRAD285_2982.
Enzyme N6-(dihydrolipoyl)lysine => Enzyme N6-(lipoyl)lysine. Enzyme N6-(dihydrolipoyl)lysine + NAD+ <=> Enzyme N6-(lipoyl)lysine + NADH + H+ (R07618, EC 1.8.1.4). Catalysed by dihydrolipoyl dehydrogenase: lpD (BRAD285_3295), lpd (BRAD285_7233).
Propanoate <=> Propanoyl phosphate. ATP + Propanoate <=> ADP + Propanoyl phosphate (R01353, EC 2.7.2.1). Catalysed by acetate kinase: tdcD (BRAD285_5423).
Propenoyl-CoA => Propanoyl-CoA. Propanoyl-CoA + NADP+ <=> Propenoyl-CoA + NADPH + H+ (R00919, EC 1.3.1.-). Catalysed by acrylyl-CoA reductase (NADPH): acuI (BRAD285_5253).
3-Oxopropanoate <=> beta-Alanine. L-Alanine + 3-Oxopropanoate <=> Pyruvate + beta-Alanine (R00907, EC 2.6.1.18). Catalysed by beta-alanine--pyruvate transaminase: BRAD285_6031.
beta-Alanine <=> 3-Oxopropanoate. beta-Alanine + 2-Oxoglutarate <=> 3-Oxopropanoate + L-Glutamate (R00908, EC 2.6.1.19). Catalysed by 4-aminobutyrate aminotransferase / (S)-3-amino-2-methylpropionate transaminase / 5-aminovalerate transaminase: gabT (BRAD285_3927).
Acetyl-CoA => Malonyl-CoA. ATP + Acetyl-CoA + HCO3- <=> ADP + Orthophosphate + Malonyl-CoA (R00742, EC 6.4.1.2). Catalysed by acetyl-CoA carboxylase, biotin carboxylase subunit: accC (BRAD285_3835), BRAD285_5133; acetyl-CoA carboxylase carboxyl transferase subunit alpha: accA (BRAD285_0073); acetyl-CoA carboxylase carboxyl transferase subunit beta: accD (BRAD285_7352); acetyl-CoA carboxylase biotin carboxyl carrier protein: accB (BRAD285_3834), accB (BRAD285_5134).
Malonyl-CoA => Acetyl-CoA. Malonyl-CoA <=> Acetyl-CoA + CO2 (R00233, EC 4.1.1.9). Catalysed by malonyl-CoA decarboxylase: BRAD285_1527.
(S)-Methylmalonate semialdehyde => Propanoyl-CoA. (S)-Methylmalonate semialdehyde + CoA + NAD+ <=> Propanoyl-CoA + CO2 + NADH + H+ (R00935, EC 1.2.1.27). Catalysed by malonate-semialdehyde dehydrogenase (acetylating) / methylmalonate-semialdehyde dehydrogenase: mmsA.
Succinate <=> Succinyl-CoA. ATP + Succinate + CoA <=> ADP + Orthophosphate + Succinyl-CoA (R00405, EC 6.2.1.5). Catalysed by succinyl-CoA synthetase alpha subunit: sucD (BRAD285_7238); succinyl-CoA synthetase beta subunit: sucC (BRAD285_7239).

## Modules complete in this genome
Propanoyl-CoA metabolism, propanoyl-CoA => succinyl-CoA (M00741)
